pyruvate to cytochrome bd oxidase electron transfer in Diaphorobacter nitroreducens
Subsystem of Diaphorobacter-nitroreducens (paromita98/RECONSTRUCTION-OF-GENOME-SCALE-METABOLIC-MODEL), a genome-scale metabolic model of Diaphorobacter nitroreducens. It holds 3 reactions and 3 genes.

1. cytochrome oxidase bd (ubiquinol-8: 2 protons) (periplasm), EC 7.1.1.7, 1.10.3.14
   2 H+ [cytosol] + 0.5 O2 [cytosol] + Ubiquinol-8 [cytosol] -> H2O [cytosol] + 2 H+ [extracellular space] + Ubiquinone-8 [cytosol]
   Genes: NZ_CP016278_1_950590_952101 and NZ_CP016278_1_952221_953354

2. pyruvic (cytochrome b1) dehydrogenase, EC 1.2.5.1, 1.2.2.2
   H2O + Pyruvate + Ubiquinone-8 -> CO2 + Acetate + Ubiquinol-8  (cytosol)
   Genes: NZ_CP016278_1_758630_760402

3. ubiquinol oxidase, EC 7.1.1.7, 1.10.3.14
   4 H+ [cytosol] + O2 [cytosol] + 2 Ubiquinol-8 [cytosol] -> 2 H2O [cytosol] + 4 H+ [extracellular space] + 2 Ubiquinone-8 [cytosol]
   Genes: NZ_CP016278_1_950590_952101 and NZ_CP016278_1_952221_953354

Genes: NZ_CP016278_1_950590_952101, NZ_CP016278_1_952221_953354, NZ_CP016278_1_758630_760402